One subsystem of MegaModel for ASV00839;seqs=17688;samples=366 from 1 members (ModelSEED/MicrobiomeNotebooks), a genome-scale metabolic model of an organism or community that the file does not name: 3 reactions and 2 genes.
The model file names no subsystems; reactions are grouped by the subsystem or pathway that their identifiers have in BiGG, VMH, KEGG or MetaCyc, so a group may be only a fragment of its pathway.

1. beta-1,4-N-acetylmannosaminyltransferase, EC 2.4.1.187
   UDP-N-acetyl-D-mannosamine + Undecaprenyl diphospho N-acetyl-glucosamine <-> N-Acetyl-beta-D-mannosaminyl-1,4-N-acetyl-D- glucosaminyldiphosphoundecaprenol + H+ + UDP  (cytosol)

2. UDP-N-acetyl-D-glucosamine 2-epimerase (Hydrolysis), EC 3.2.1.183, 5.1.3.14, 5.1.3.7
   H2O + UDP-N-acetyl-alpha-D-glucosamine(2-) <-> N-acetyl-D-mannosamine + H+ + UDP  (cytosol)
   Genes: C811_RS05020

3. UDP-N-acetylglucosamine 1-carboxyvinyltransferase (EC 2.5.1.7)
   Phosphoenolpyruvate + UDP-N-acetyl-alpha-D-glucosamine(2-) <-> UDP-N-acetyl-3-O-(1-carboxyvinyl)-D-glucosamine + phosphate  (cytosol)
   Genes: C811_RS08085

Subsystem: Aminosugar metabolism